Terpenoid backbone biosynthesis in an organism or community that the file does not name
Subsystem of 2014_09_11_model (marichards/methanococcus), a genome-scale metabolic model of an organism or community that the file does not name. It holds 10 reactions and 5 genes.
The model file names no subsystems; reactions are grouped by the subsystem or pathway that their identifiers have in BiGG, VMH, KEGG or MetaCyc, so a group may be only a fragment of its pathway.

1. Hexaprenyl-pyrophosphate-synthase, EC 2.5.1.83
   3 PPi + all-trans-Hexaprenyl_diphosphate -> 3 Isopentenyldiphosphate + Farnesyldiphosphate  (cytosol)

2. trans,trans-Farnesyl-diphosphate:isopentenyl-diphosphate, EC 2.5.1.29
   Isopentenyldiphosphate + Farnesyldiphosphate -> PPi + Geranylgeranyl_diphosphate  (cytosol)
   Genes: mmp0045

3. Geranyl-diphosphate:isopentenyl-diphosphate geranyltrans-transferase, EC 2.5.1.10
   Isopentenyldiphosphate + Geranyldiphosphate <-> PPi + Farnesyldiphosphate  (cytosol)
   Genes: mmp0045 and mmp0045 and mmp0045

4. di-trans,poly-cis-Decaprenyl-diphosphate:isopentenyl-diphosphate, EC 2.5.1.31
   7 Isopentenyldiphosphate + trans_trans_cis-Geranylgeranyl_diphosphate -> 7 PPi + Bactoprenyl_diphosphate  (cytosol)
   Genes: mmp1345

5. Isopentenyl-diphosphate delta3-delta2-isomerase, EC 5.3.3.2
   Isopentenyldiphosphate <-> DMAPP  (cytosol)
   Genes: mmp0043

6. Dimethylallyl-diphosphate:isopentenyl-diphosphate, EC 2.5.1.1
   Isopentenyldiphosphate + DMAPP <-> PPi + Geranyldiphosphate  (cytosol)
   Genes: mmp0045 and mmp0045 and mmp0045

7. (R)-Mevalonate:NADP+ oxidoreductase (CoA acylating), EC 1.1.1.34
   2 H + 2 NADPH + HMG-CoA -> CoA + 2 NADP + Mevalonic_acid  (cytosol)
   Genes: mmp0087

8. ATP:(R)-mevalonate 5-phosphotransferase, EC 2.7.1.36
   ATP + Mevalonic_acid <-> ADP + 5-phosphomevalonate  (cytosol)
   Genes: mmp1335

9. ATP:(R)-5-phosphomevalonate phosphotransferase, EC 2.7.4.2
   ATP + 5-phosphomevalonate -> ADP + 5-diphosphomevalonate  (cytosol)
   Genes: mmp1335

10. ATP:(R)-5-diphosphomevalonate carboxy-lyase (dehydrating), EC 4.1.1.33
   ATP + 5-diphosphomevalonate -> CO2 + Phosphate + ADP + Isopentenyldiphosphate  (cytosol)

Genes: mmp0045, mmp1345, mmp1335, mmp0043, mmp0087